(R)-cysteate degradation in an organism or community that the file does not name
Subsystem of CA (cumbof/muODE), a genome-scale metabolic model of an organism or community that the file does not name. It holds 7 reactions and 3 genes.

1. L-Aspartate:2-oxoglutarate aminotransferase (rxn00260_c0), EC 2.6.1.1, 2.6.1.57, 2.6.1.27
   2-Oxoglutarate + L-Aspartate <-> L-Glutamate + Oxaloacetate  (cytosol)
   Genes: AAVN02000003_1_179 or AAVN02000007_1_8 or AAVN02000009_1_78
   KEGG R00355; MetaNetX MNXR96079

2. L-Phenylalanine:2-oxoglutarate aminotransferase (rxn00493_c0), EC 2.6.1.1, 2.6.1.57, 2.6.1.27
   2-Oxoglutarate + L-Phenylalanine <-> L-Glutamate + Phenylpyruvate  (cytosol)
   Genes: AAVN02000003_1_179 or AAVN02000007_1_8 or AAVN02000009_1_78
   MetaNetX MNXR102631

3. L-Tyrosine:2-oxoglutarate aminotransferase (rxn00527_c0), EC 2.6.1.1, 2.6.1.57, 2.6.1.27
   2-Oxoglutarate + L-Tyrosine <-> L-Glutamate + p-hydroxyphenylpyruvate  (cytosol)
   Genes: AAVN02000003_1_179 or AAVN02000007_1_8 or AAVN02000009_1_78
   KEGG R00734; MetaNetX MNXR105000

4. L-Cysteine:2-oxoglutarate aminotransferase (rxn00647_c0), EC 2.6.1.1, 2.6.1.57, 2.6.1.27
   2-Oxoglutarate + L-Cysteine <-> L-Glutamate + Mercaptopyruvate  (cytosol)
   Genes: AAVN02000003_1_179 or AAVN02000007_1_8 or AAVN02000009_1_78
   KEGG R00895, R00896; MetaNetX MNXR96990

5. L-Cysteate:2-oxoglutarate aminotransferase (rxn01757_c0), EC 2.6.1.1, 2.6.1.57, 2.6.1.27
   2-Oxoglutarate + L-Cysteate <-> L-Glutamate + 3-Sulfopyruvate  (cytosol)
   Genes: AAVN02000003_1_179 or AAVN02000007_1_8 or AAVN02000009_1_78
   KEGG R02433; MetaNetX MNXR95161

6. 3-Sulfino-L-alanine:2-oxoglutarate aminotransferase (rxn01906_c0), EC 2.6.1.1, 2.6.1.57, 2.6.1.27
   2-Oxoglutarate + 3-Sulfinoalanine <-> L-Glutamate + 3-Sulfinopyruvate  (cytosol)
   Genes: AAVN02000003_1_179 or AAVN02000007_1_8 or AAVN02000009_1_78
   KEGG R02619; MetaNetX MNXR107620

7. L-erythro-4-Hydroxyglutamate:2-oxoglutarate aminotransferase (rxn15507_c0), EC 2.6.1.1, 2.6.1.57, 2.6.1.27
   2-Oxoglutarate + (2S,4R)-2-amino-4-hydroxypentanedioate <-> L-Glutamate + (2R)-2-hydroxy-4-oxopentanedioate  (cytosol)
   Genes: AAVN02000003_1_179 or AAVN02000007_1_8 or AAVN02000009_1_78

Genes: AAVN02000003_1_179, AAVN02000007_1_8, AAVN02000009_1_78